One subsystem of Gut microbiome atlas model msp_0329, a genome-scale metabolic model of Clostridium butyricum (metagenomic species pangenome msp_0329): 21 reactions.
The model file names no subsystems; reactions are grouped by the subsystem or pathway that their identifiers have in BiGG, VMH, KEGG or MetaCyc, so a group may be only a fragment of its pathway.

1. L-Serine hydro-lyase (adding indoleglycerol-phosphate), EC 4.2.1.20
   L-Serine + indol => H2O + L-Tryptophan  (cytosol)

2. L-Arogenate hydro-lyase (decarboxylating), EC 4.2.1.51, 4.2.1.91
   H+ + Pretyrosine => H2O + CO2 + L-Phenylalanine  (cytosol)

3. L-arogenate:NAD+ oxidoreductase, EC 1.3.1.43, 1.3.1.79
   NAD + Pretyrosine => NADH + CO2 + L-Tyrosine  (cytosol)

4. L-Aspartate:2-oxoglutarate aminotransferase, EC 2.6.1.57, 2.6.1.78
   Oxaloacetate + Pretyrosine <=> L-Aspartate + Prephenate  (cytosol)

5. Prephenate hydro-lyase (decarboxylating), EC 4.2.1.51, 4.2.1.91
   H+ + Prephenate => H2O + CO2 + Phenylpyruvate  (cytosol)

6. Prephenate:NAD+ oxidoreductase(decarboxylating), EC 1.3.1.12, 1.3.1.43, 1.3.1.52
   NAD + Prephenate => NADH + CO2 + p-hydroxyphenylpyruvate  (cytosol)

7. Prephenate:NADP+ oxidoreductase(decarboxylating), EC 1.3.1.13, 1.3.1.43
   NADP + Prephenate => NADPH + CO2 + p-hydroxyphenylpyruvate  (cytosol)

8. Phosphoenolpyruvate:D-erythrose-4-phosphate, EC 2.5.1.54, 4.1.2.15
   H2O + Phosphoenolpyruvate + D-Erythrose4-phosphate => Phosphate + H+ + DAHP  (cytosol)

9. 2-Dehydro-3-deoxy-D-arabino-heptonate 7-phosphate phosphate-lyase, EC 4.2.3.4, 4.6.1.3
   DAHP => Phosphate + H+ + 5-Dehydroquinate  (cytosol)

10. 3-Dehydroquinate hydro-lyase, EC 4.2.1.10
   5-Dehydroquinate => H2O + 3-Dehydroshikimate  (cytosol)

11. Shikimate:NADP+ 5-oxidoreductase, EC 1.1.1.25, 1.1.1.282
   NADP + Shikimate <=> NADPH + H+ + 3-Dehydroshikimate  (cytosol)

12. (1S,2R)-1-C-(indol-3-yl)glycerol 3-phosphate, EC 4.1.2.8, 4.2.1.20
   Glyceraldehyde3-phosphate + indol => Indoleglycerol phosphate  (cytosol)

13. ATP:shikimate 3-phosphotransferase, EC 2.7.1.71
   ATP + Shikimate => ADP + 3-phosphoshikimate  (cytosol)

14. Phosphoenolpyruvate:3-phosphoshikimate, EC 2.5.1.19
   Phosphoenolpyruvate + 3-phosphoshikimate <=> Phosphate + H+ + 5-O--1-Carboxyvinyl-3-phosphoshikimate  (cytosol)

15. 5-O-(1-Carboxyvinyl)-3-phosphoshikimate phosphate-lyase, EC 4.2.3.5
   5-O--1-Carboxyvinyl-3-phosphoshikimate => Phosphate + H+ + Chorismate  (cytosol)

16. Chorismate pyruvate-lyase (amino-accepting), EC 4.1.3.27
   NH3 + Chorismate => H2O + Pyruvate + H+ + Anthranilate  (cytosol)

17. N-(5-Phospho-D-ribosyl)anthranilate:pyrophosphate, EC 2.4.2.18
   Anthranilate + PRPP => PPi + N-5-phosphoribosyl-anthranilate  (cytosol)

18. N-(5-Phospho-beta-D-ribosyl)anthranilate ketol-isomerase, EC 5.3.1.24
   N-5-phosphoribosyl-anthranilate <=> 1-(2-carboxyphenylamino)-1-deoxyribulose 5-phosphate  (cytosol)

19. 1-(2-Carboxyphenylamino)-1-deoxy-D-ribulose-5-phosphate, EC 4.1.1.48
   H+ + 1-(2-carboxyphenylamino)-1-deoxyribulose 5-phosphate => H2O + CO2 + Indoleglycerol phosphate  (cytosol)

20. Chorismate pyruvate-lyase (amino-accepting), EC 4.1.3.27
   L-Glutamine + Chorismate => Pyruvate + L-Glutamate + H+ + Anthranilate  (cytosol)

21. Chorismate pyruvatemutase, EC 5.4.99.5
   Chorismate => Prephenate  (cytosol)

Subsystem: Phenylalanine, tyrosine and tryptophan biosynthesis